Naphthalene degradation in Thermoanaerobacter pseudethanolicus (strain ATCC 33223 / 39E)
Subsystem of Path2Models BMID000000141086, a genome-scale metabolic model of Thermoanaerobacter pseudethanolicus (strain ATCC 33223 / 39E). It holds 2 reactions and 1 gene.
The model assigns no subsystems; reactions are grouped by the KEGG pathway of their KEGG reaction, so a group may be only a fragment of its pathway. Arrows are two-way because the pipeline did not curate directions.

1. 1-hydroxymethylnaphthalene:NAD+ oxidoreductase (MNXR16994_i), EC 1.1.1.1
   H(+) + NADH(2-) + 1-naphthaldehyde <=> (1-naphthyl)methanol + NAD(+)  (intracellular)
   Genes: Teth39_0206

2. (2-naphthyl)methanol:NAD+ oxidoreductase (MNXR12173_i), EC 1.1.1.1, 1.1.1.90
   H(+) + NADH(2-) + 2-naphthaldehyde <=> (2-naphthyl)methanol + NAD(+)  (intracellular)
   Genes: Teth39_0206